Pathway: Vancomycin resistance - Mycobacterium tuberculosis BT1
KEGG pathway mtut01502
Organism: Mycobacterium tuberculosis BT1 (Prokaryotes > Bacteria > Actinomycetota > Mycobacterium)
Derived from the reference map by orthology, which does not show that the pathway is active here.
Class: Human Diseases > Drug resistance: antimicrobial

Vancomycin (VCM) is a glycopeptide antibiotic agent that inhibits the synthesis of peptidolgycan in the production of bacterial cell walls. It is active in most Gram-positive bacteria and acts by binding to the D-Ala-D-Ala C-terminus of pentapeptide, thus blocking the addition of subunits to the peptidoglycan backbone. The resistance to VCM was first described among enterococci in the late 1980s in Europe. Subsequently, vancomycin-resistant enteococci (VRE) have been observed in many countries. The genes encoding resistance are carried on plasmids that can tranfer themselves from cell to cell and on tranponsons that can jump from plamids to the chromosome. Up to now, at least six resistance operon types are characterized, namely VanA, VanB, VanC, VanD, VanE and VanG. The VanA and VanB operons are detected on plasmids or in the chromosome, whereas the rest are found in the chromosome. In addition, Streptomyces, which is non-pathogenic, non-glycopeptide-producing actinomycete, also shows high-level resistance to VCM. In Streptomyces, novel genes (vanK and vanJ) are characterized with no counterparts found in the resistance clusters of pathogenic bacteria. The expression of vancomycin resistance pathway is induced by the VanS-VanR two component system, and D-Ala-D-Lac or D-Ala-D-Ser dipsipeptides are formed in place of D-Ala-D-Ala dipeptide. Thus, VCM cannot bind to pentadepsipeptide[D-Lac] or pentadepsipeptide[D-Ser]. The D-Ala-D-Lac variation shows high levels of resistance to VCM, especially in VanA type, wheras the D-Ala-D-Ser variation shows low levels of resistance. The modified pepidoglycan can interact with cross-linking enzymes (PBPs), thus cell wall is successfully formed.

Genes
lpqR (HKBT1_0880): lipoprotein LpqR [K08641; EC 3.4.13.22]
alr (HKBT1_3614): alanine racemase [K01775; EC 5.1.1.1]
murF (HKBT1_2277): UDP-N-acetylmuramoylalanyl-D-glutamyl-2,6-diaminopimelate-D-alanyl-D-alanyl ligase [K01929; EC 6.3.2.10]
mraY (HKBT1_2276): phospho-N-acetylmuramoyl-pentapeptide-transferase [K01000; EC 2.7.8.13]
murG (HKBT1_2273): undecaprenyldiphospho-muramoylpentapeptide beta-N-acetylglucosaminyltransferase [K02563; EC 2.4.1.227]
